beta-Alanine metabolism - Francisella philomiragia O#319-036
KEGG pathway fpm00410
Organism: Francisella philomiragia O#319-036 (Prokaryotes > Bacteria > other Gammaproteobacteria > Francisella)
Projected from a reference pathway through KEGG orthologs, so not all of it need apply to this organism.
Class: Metabolism > Metabolism of other amino acids

## Reactions
* beta-Alanine => Pantothenate. ATP + (R)-Pantoate + beta-Alanine <=> AMP + Diphosphate + Pantothenate (R02473, EC 6.3.2.1). Catalysed by pantoate--beta-alanine ligase: panC (LA56_833).
* L-Aspartate => beta-Alanine. L-Aspartate <=> beta-Alanine + CO2 (R00489, EC 4.1.1.11, 4.1.1.15). Catalysed by aspartate 1-decarboxylase: panD (LA56_834); glutamate decarboxylase: LA56_1276.
